A KEGG organism pathway
Organism: Brucella suis ZW043 (Prokaryotes > Bacteria > Alphaproteobacteria > Brucella)
Derived from the reference map by orthology, which does not show that the pathway is active here.

[Reaction sequence 1]
1) Uracil <=> 5,6-Dihydrouracil. 5,6-Dihydrouracil + NAD+ <=> Uracil + NADH + H+ (R00977, EC 1.3.1.1). Catalysed by dihydropyrimidine dehydrogenase (NAD+) subunit PreT: IY71_01525; dihydropyrimidine dehydrogenase (NAD+) subunit PreA: IY71_01520.
2) 5,6-Dihydrouracil <=> 3-Ureidopropionate. 5,6-Dihydrouracil + H2O <=> 3-Ureidopropionate (R02269, EC 3.5.2.2). Catalysed by dihydropyrimidinase: IY71_01500.
3) 3-Ureidopropionate <=> beta-Alanine. 3-Ureidopropionate + H2O <=> beta-Alanine + CO2 + Ammonia (R00905, EC 3.5.1.6). Catalysed by beta-ureidopropionase / N-carbamoyl-L-amino-acid hydrolase: IY71_01505.
4) New starting compound: Thymine => (R)-5,6-Dihydrothymine. (R)-5,6-Dihydrothymine + NAD+ <=> Thymine + NADH + H+ (R11026, EC 1.3.1.1). Catalysed by dihydropyrimidine dehydrogenase (NAD+) subunit PreT: IY71_01525; dihydropyrimidine dehydrogenase (NAD+) subunit PreA: IY71_01520.
5) (R)-5,6-Dihydrothymine => (R)-3-Ureidoisobutyrate. (R)-5,6-Dihydrothymine + H2O <=> (R)-3-Ureidoisobutyrate (R03055, EC 3.5.2.2). Catalysed by dihydropyrimidinase: IY71_01500.
6) (R)-3-Ureidoisobutyrate => (R)-3-Amino-2-methylpropanoate. (R)-3-Ureidoisobutyrate + H2O <=> (R)-3-Amino-2-methylpropanoate + CO2 + Ammonia (R04666, EC 3.5.1.6). Catalysed by beta-ureidopropionase / N-carbamoyl-L-amino-acid hydrolase: IY71_01505.

[Further reactions]
- Propanoyl-CoA <=> Propenoyl-CoA. Electron-transferring flavoprotein + Propanoyl-CoA <=> Reduced electron-transferring flavoprotein + Propenoyl-CoA (R04432, EC 1.3.8.1). Catalysed by butyryl-CoA dehydrogenase: IY71_13320.
- Propenoyl-CoA <=> 3-Hydroxypropionyl-CoA. 3-Hydroxypropionyl-CoA <=> Propenoyl-CoA + H2O (R03045, EC 4.2.1.17). Catalysed by enoyl-CoA hydratase: IY71_11005, IY71_10200, IY71_07820, IY71_12180, IY71_16410; 3-hydroxyacyl-CoA dehydrogenase / enoyl-CoA hydratase / 3-hydroxybutyryl-CoA epimerase: IY71_14975.
- 3-Oxopropanoate => Acetyl-CoA. 3-Oxopropanoate + CoA + NAD+ <=> Acetyl-CoA + CO2 + NADH + H+ (R00705, EC 1.2.1.18, 1.2.1.27). Catalysed by malonate-semialdehyde dehydrogenase (acetylating) / methylmalonate-semialdehyde dehydrogenase: IY71_08980.
- 3-Oxopropanoate => Acetyl-CoA. 3-Oxopropanoate + CoA + NADP+ <=> Acetyl-CoA + CO2 + NADPH + H+ (R00706, EC 1.2.1.18). Catalysed by malonate-semialdehyde dehydrogenase (acetylating) / methylmalonate-semialdehyde dehydrogenase: IY71_08980.
- 3-Oxopropanoate <=> beta-Alanine. L-Alanine + 3-Oxopropanoate <=> Pyruvate + beta-Alanine (R00907, EC 2.6.1.18). Catalysed by beta-alanine--pyruvate transaminase: IY71_15615.
- beta-Alanine => Pantothenate. ATP + (R)-Pantoate + beta-Alanine <=> AMP + Diphosphate + Pantothenate (R02473, EC 6.3.2.1). Catalysed by pantoate--beta-alanine ligase: IY71_01745.
- 3-Aminopropanal => beta-Alanine. 3-Aminopropanal + NAD+ + H2O <=> beta-Alanine + NADH + H+ (R00904, EC 1.2.1.3). Catalysed by aldehyde dehydrogenase (NAD+): IY71_14405, IY71_16070.
- 4-Aminobutyraldehyde => 4-Aminobutanoate. 4-Aminobutyraldehyde + NAD+ + H2O <=> 4-Aminobutanoate + NADH + H+ (R02549, EC 1.2.1.3). Catalysed by aldehyde dehydrogenase (NAD+): IY71_14405, IY71_16070.

Name of this pathway: beta-Alanine metabolism - Brucella suis ZW043
KEGG pathway bsw00410
Class: Metabolism > Metabolism of other amino acids

[Modules complete in this genome]
- Pyrimidine degradation, uracil => beta-alanine, thymine => 3-aminoisobutanoate (M00046)
